Pathway: Phenylalanine metabolism - Methanosphaera sp. BMS
KEGG pathway metb00360
Organism: Methanosphaera sp. BMS (Prokaryotes > Archaea > Methanobacteriota > Methanosphaera)
Projected from a reference pathway through KEGG orthologs, so not all of it need apply to this organism.
Only part of this genome's gene assignments is listed here.
Class: Metabolism > Amino acid metabolism

## Reactions
- Phenylacetic acid => Phenylacetyl-CoA. ATP + Phenylacetic acid + CoA <=> AMP + Diphosphate + Phenylacetyl-CoA (R02539, EC 6.2.1.30). Catalysed by phenylacetate-CoA ligase: AW729_10685, AW729_10850.
- (3S)-3-Hydroxyadipyl-CoA => 3-Oxoadipyl-CoA. (3S)-3-Hydroxyadipyl-CoA + NAD+ <=> 3-Oxoadipyl-CoA + NADH + H+ (R06941, EC 1.1.1.157). Catalysed by 3-hydroxybutyryl-CoA dehydrogenase: AW729_02425.
- Phenylacetyl-CoA => Phenylacetic acid. Phenylacetyl-CoA + H2O <=> Phenylacetic acid + CoA (R09840, EC 3.1.2.-). Catalysed by acyl-CoA thioesterase: AW729_08440.
- Phenylpyruvate <=> L-Phenylalanine. L-Phenylalanine + 2-Oxoglutarate <=> Phenylpyruvate + L-Glutamate (R00694, EC 2.6.1.1, 2.6.1.9). Catalysed by aspartate aminotransferase: AW729_03765; histidinol-phosphate aminotransferase: AW729_08905.
